# Biosynthesis of siderophore group nonribosomal peptides - Bacillus sp. JS
KEGG pathway bjs01053
Organism: Bacillus sp. JS (Prokaryotes > Bacteria > Bacilli > Bacillus)
Derived from the reference map by orthology, which does not show that the pathway is active here.
Class: Metabolism > Metabolism of terpenoids and polyketides

Reactions:
Chorismate <=> Isochorismate (R01717, EC 5.4.4.2). Catalysed by isochorismate synthase: MY9_3211; menaquinone-specific isochorismate synthase: MY9_3087.
Isochorismate => (2S,3S)-2,3-Dihydro-2,3-dihydroxybenzoate. Isochorismate + H2O <=> (2S,3S)-2,3-Dihydro-2,3-dihydroxybenzoate + Pyruvate (R03037, EC 3.3.2.1). Catalysed by bifunctional isochorismate lyase / aryl carrier protein: MY9_3209.
(2S,3S)-2,3-Dihydro-2,3-dihydroxybenzoate => 2,3-Dihydroxybenzoate. (2S,3S)-2,3-Dihydro-2,3-dihydroxybenzoate + NAD+ <=> 2,3-Dihydroxybenzoate + NADH + H+ (R01505, EC 1.3.1.28). Catalysed by 2,3-dihydro-2,3-dihydroxybenzoate dehydrogenase: MY9_3212.
2,3-Dihydroxybenzoate => Enterochelin. 6 ATP + 3 2,3-Dihydroxybenzoate + 3 L-Serine <=> Enterochelin + 6 AMP + 6 Diphosphate (R07644, EC 6.3.2.14). Catalysed by bifunctional isochorismate lyase / aryl carrier protein: MY9_3209; 2,3-dihydroxybenzoate---[aryl-carrier protein] ligase: MY9_3210.

Other genes on the map:
MY9_3208: non-ribosomal peptide synthetase [K04780; EC 6.2.1.66]

Compounds on the reference map, across all species:
Citrate; 2,3-Dihydroxybenzoate; 3,4-Dihydroxybenzoate; Chorismate; Spermidine; Salicylate; Isochorismate; 3-Dehydroshikimate; (2S,3S)-2,3-Dihydro-2,3-dihydroxybenzoate; Enterochelin; Vibriobactin; Pyochelin; Yersiniabactin; Mycobactin S; Corynebactin; Myxochelin A; Myxochelin B; 3,4-Dihydroxybenzoyl-[aryl-carrier protein]; (3,4-Dihydroxybenzoyl)adenylate; N-Citryl-spermidine; N1-(3,4-Dihydroxybenzoyl)-N8-citryl spermidine; N8,N'8-Citryl-bis(spermidine); N1-(3,4-Dihydroxybenzoyl)-N8,N'8-citryl-bis(spermidine); Petrobactin

Related pathways:
Phenylalanine, tyrosine and tryptophan biosynthesis
